One subsystem of Rhodosporidium toruloides-GEM_v1.3.0 (ranaabarghout/kinGEMs), a genome-scale metabolic model of Rhodotorula toruloides NP11: 3 reactions and 4 genes.
The model file names no subsystems; reactions are grouped by the subsystem or pathway that their identifiers have in BiGG, VMH, KEGG or MetaCyc, so a group may be only a fragment of its pathway.

1. decane transport e--c
   decane [extracellular] → decane [cytoplasm]
   Genes: RHTO_00266 or RHTO_01810 or RHTO_02583 or RHTO_07037
   Note: Included by getModelFromHomology

2. hexadecane transport e--c
   hexadecane [extracellular] → hexadecane [cytoplasm]
   Genes: RHTO_00266 or RHTO_01810 or RHTO_02583 or RHTO_07037
   Note: Included by getModelFromHomology

3. dodecane transport e--c
   dodecane [extracellular] → dodecane [cytoplasm]
   Genes: RHTO_00266 or RHTO_01810 or RHTO_02583 or RHTO_07037
   Note: Included by getModelFromHomology

Subsystem: Transport, extracellular